# Biosynthesis of nucleotide sugars - Proteus mirabilis BB2000
KEGG pathway pmib01250
Organism: Proteus mirabilis BB2000 (Prokaryotes > Bacteria > Enterobacteria > Proteus)
Projected from a reference pathway through KEGG orthologs, so not all of it need apply to this organism.
Class: Pathway map

## UDP-MurNAc biosynthesis, Fru-6P => UDP-MurNAc (module M00995, complete in this genome)
(1) D-Fructose 6-phosphate => D-Glucosamine 6-phosphate. L-Glutamine + D-Fructose 6-phosphate <=> L-Glutamate + D-Glucosamine 6-phosphate (R00768, EC 2.6.1.16). Catalysed by glutamine---fructose-6-phosphate transaminase (isomerizing): glmS (BB2000_3083).
(2) D-Glucosamine 6-phosphate => alpha-D-Glucosamine 1-phosphate. alpha-D-Glucosamine 1-phosphate <=> D-Glucosamine 6-phosphate (R02060, EC 5.4.2.10). Catalysed by phosphoglucosamine mutase: glmM (BB2000_3454).
(3) alpha-D-Glucosamine 1-phosphate => N-Acetyl-alpha-D-glucosamine 1-phosphate. Acetyl-CoA + alpha-D-Glucosamine 1-phosphate <=> CoA + N-Acetyl-alpha-D-glucosamine 1-phosphate (R05332, EC 2.3.1.157). Catalysed by bifunctional UDP-N-acetylglucosamine pyrophosphorylase / glucosamine-1-phosphate N-acetyltransferase: glmU (BB2000_3082).
(4) N-Acetyl-alpha-D-glucosamine 1-phosphate => UDP-N-acetyl-alpha-D-glucosamine. UTP + N-Acetyl-alpha-D-glucosamine 1-phosphate <=> Diphosphate + UDP-N-acetyl-alpha-D-glucosamine (R00416, EC 2.7.7.23). Catalysed by bifunctional UDP-N-acetylglucosamine pyrophosphorylase / glucosamine-1-phosphate N-acetyltransferase: glmU.
(5) UDP-N-acetyl-alpha-D-glucosamine => UDP-N-acetyl-3-(1-carboxyvinyl)-D-glucosamine. Phosphoenolpyruvate + UDP-N-acetyl-alpha-D-glucosamine <=> UDP-N-acetyl-3-(1-carboxyvinyl)-D-glucosamine + Orthophosphate (R00660, EC 2.5.1.7). Catalysed by UDP-N-acetylglucosamine 1-carboxyvinyltransferase: murA (BB2000_0104).
(6) UDP-N-acetyl-3-(1-carboxyvinyl)-D-glucosamine => UDP-N-acetylmuramate. UDP-N-acetylmuramate + NAD+ <=> UDP-N-acetyl-3-(1-carboxyvinyl)-D-glucosamine + NADH + H+ (R03191, EC 1.3.1.98). Catalysed by UDP-N-acetylmuramate dehydrogenase: murB (BB2000_3272). Alternatively: UDP-N-acetylmuramate + NADP+ <=> UDP-N-acetyl-3-(1-carboxyvinyl)-D-glucosamine + NADPH + H+ (R03192, EC 1.3.1.98). Catalysed by UDP-N-acetylmuramate dehydrogenase: murB.

## ADP-LDmanHep biosynthesis, sedoheptulose-7P => ADP-LDmanHep (module M00064, complete in this genome)
(1) Sedoheptulose 7-phosphate <=> D-glycero-beta-D-manno-Heptose 7-phosphate (R05645, EC 5.3.1.28). Catalysed by D-sedoheptulose 7-phosphate isomerase: gmhA (BB2000_0481).
(2) D-glycero-beta-D-manno-Heptose 7-phosphate => D-glycero-beta-D-manno-Heptose 1,7-bisphosphate. ATP + D-glycero-beta-D-manno-Heptose 7-phosphate <=> ADP + D-glycero-beta-D-manno-Heptose 1,7-bisphosphate (R05646, EC 2.7.1.167). Catalysed by D-beta-D-heptose 7-phosphate kinase / D-beta-D-heptose 1-phosphate adenosyltransferase: rfaE (BB2000_2494).
(3) D-glycero-beta-D-manno-Heptose 1,7-bisphosphate => D-glycero-beta-D-manno-Heptose 1-phosphate. D-glycero-beta-D-manno-Heptose 1,7-bisphosphate + H2O <=> D-glycero-beta-D-manno-Heptose 1-phosphate + Orthophosphate (R05647, EC 3.1.3.82). Catalysed by D-glycero-D-manno-heptose 1,7-bisphosphate phosphatase: gmhB (BB2000_2395).
(4) D-glycero-beta-D-manno-Heptose 1-phosphate => ADP-D-glycero-beta-D-manno-heptose. ATP + D-glycero-beta-D-manno-Heptose 1-phosphate <=> Diphosphate + ADP-D-glycero-beta-D-manno-heptose (R05644, EC 2.7.7.70). Catalysed by D-beta-D-heptose 7-phosphate kinase / D-beta-D-heptose 1-phosphate adenosyltransferase: rfaE.
(5) ADP-D-glycero-beta-D-manno-heptose <=> ADP-L-glycero-beta-D-manno-heptose (R05176, EC 5.1.3.20). Catalysed by ADP-L-glycero-D-manno-heptose 6-epimerase: rfaD (BB2000_3186).

## CMP-KDO biosynthesis, ribulose-5P => CMP-KDO (module M00063, complete in this genome)
(1) D-Ribulose 5-phosphate => D-Arabinose 5-phosphate. D-Arabinose 5-phosphate <=> D-Ribulose 5-phosphate (R01530, EC 5.3.1.13). Catalysed by arabinose-5-phosphate isomerase: kdsD (BB2000_0096).
(2) D-Arabinose 5-phosphate => 3-Deoxy-D-manno-octulosonate 8-phosphate. 3-Deoxy-D-manno-octulosonate 8-phosphate + Orthophosphate <=> Phosphoenolpyruvate + D-Arabinose 5-phosphate + H2O (R03254, EC 2.5.1.55). Catalysed by 2-dehydro-3-deoxyphosphooctonate aldolase (KDO 8-P synthase): kdsA (BB2000_1127).
(3) 3-Deoxy-D-manno-octulosonate 8-phosphate => 3-Deoxy-D-manno-octulosonate. 3-Deoxy-D-manno-octulosonate 8-phosphate + H2O <=> 3-Deoxy-D-manno-octulosonate + Orthophosphate (R03350, EC 3.1.3.45). Catalysed by 3-deoxy-D-manno-octulosonate 8-phosphate phosphatase (KDO 8-P phosphatase): kdsC (BB2000_0095).
(4) 3-Deoxy-D-manno-octulosonate => CMP-3-deoxy-D-manno-octulosonate. CTP + 3-Deoxy-D-manno-octulosonate <=> Diphosphate + CMP-3-deoxy-D-manno-octulosonate (R03351, EC 2.7.7.38). Catalysed by 3-deoxy-manno-octulosonate cytidylyltransferase (CMP-KDO synthetase): kdsB (BB2000_0794).

## Und-P-alpha-L-Ara4N biosynthesis, UDP-Glc => UDP-L-Ara4FN => Und-P-alpha-L-Ara4N (module M00761, complete in this genome)
(1) UDP-glucose => UDP-glucuronate. UDP-glucose + H2O + 2 NAD+ <=> UDP-glucuronate + 2 NADH + 2 H+ (R00286, EC 1.1.1.22). Catalysed by UDPglucose 6-dehydrogenase: ugd (BB2000_3201).
(2) UDP-glucuronate => UDP-L-Ara4O. UDP-glucuronate + NAD+ <=> UDP-L-Ara4O + CO2 + NADH + H+ (R07658, EC 1.1.1.305). Catalysed by UDP-4-amino-4-deoxy-L-arabinose formyltransferase / UDP-glucuronic acid dehydrogenase (UDP-4-keto-hexauronic acid decarboxylating): arnA (BB2000_1082).
(3) UDP-L-Ara4O => UDP-L-Ara4N. UDP-L-Ara4O + L-Glutamate <=> UDP-L-Ara4N + 2-Oxoglutarate (R07659, EC 2.6.1.87). Catalysed by UDP-4-amino-4-deoxy-L-arabinose-oxoglutarate aminotransferase: arnB (BB2000_1080).
(4) UDP-L-Ara4N => UDP-L-Ara4FN. 10-Formyltetrahydrofolate + UDP-L-Ara4N <=> Tetrahydrofolate + UDP-L-Ara4FN (R07660, EC 2.1.2.13). Catalysed by UDP-4-amino-4-deoxy-L-arabinose formyltransferase / UDP-glucuronic acid dehydrogenase (UDP-4-keto-hexauronic acid decarboxylating): arnA.
(5) UDP-L-Ara4FN => Undecaprenyl phosphate alpha-L-Ara4FN. UDP-L-Ara4FN + di-trans,poly-cis-Undecaprenyl phosphate <=> Undecaprenyl phosphate alpha-L-Ara4FN + UDP (R07661, EC 2.4.2.53). Catalysed by undecaprenyl-phosphate 4-deoxy-4-formamido-L-arabinose transferase: arnC (BB2000_1081).
(6) Undecaprenyl phosphate alpha-L-Ara4FN => Undecaprenyl phosphate alpha-L-Ara4N. Undecaprenyl phosphate alpha-L-Ara4FN + H2O <=> Undecaprenyl phosphate alpha-L-Ara4N + Formate (R07662, EC 3.5.1.-). Catalysed by undecaprenyl phosphate-alpha-L-ara4FN deformylase: BB2000_1083.

## dTDP-D-Fuc4NAc biosynthesis, Glc-1P => dTDP-D-Fuc4NAc (module M01025, complete in this genome)
(1) D-Glucose 1-phosphate => dTDP-glucose. dTTP + D-Glucose 1-phosphate <=> Diphosphate + dTDP-glucose (R02328, EC 2.7.7.24). Catalysed by glucose-1-phosphate thymidylyltransferase: rffH (BB2000_3213), rffH (BB2000_3353).
(2) dTDP-glucose => dTDP-4-oxo-6-deoxy-D-glucose. dTDP-glucose <=> dTDP-4-oxo-6-deoxy-D-glucose + H2O (R06513, EC 4.2.1.46). Catalysed by dTDP-glucose 4,6-dehydratase: rffG (BB2000_3352).
(3) dTDP-4-oxo-6-deoxy-D-glucose => dTDP-4-amino-4,6-dideoxy-D-galactose. dTDP-4-amino-4,6-dideoxy-D-galactose + 2-Oxoglutarate <=> dTDP-4-oxo-6-deoxy-D-glucose + L-Glutamate (R04438, EC 2.6.1.59). Catalysed by dTDP-4-amino-4,6-dideoxygalactose transaminase: rffA (BB2000_3355).
(4) dTDP-4-amino-4,6-dideoxy-D-galactose => dTDP-4-acetamido-4,6-dideoxy-alpha-D-galactose. Acetyl-CoA + dTDP-4-amino-4,6-dideoxy-D-galactose <=> CoA + dTDP-4-acetamido-4,6-dideoxy-alpha-D-galactose (R10142, EC 2.3.1.210). Catalysed by dTDP-4-amino-4,6-dideoxy-D-galactose acyltransferase: rffC (BB2000_3354).

## UDP-Gal biosynthesis, Gal => UDP-Gal (module M00554, complete in this genome)
(1) alpha-D-Galactose => alpha-D-Galactose 1-phosphate. ATP + alpha-D-Galactose <=> ADP + alpha-D-Galactose 1-phosphate (R01092, EC 2.7.1.6). Catalysed by galactokinase: galK (BB2000_2060).
(2) alpha-D-Galactose 1-phosphate => UDP-alpha-D-galactose. UDP-glucose + alpha-D-Galactose 1-phosphate <=> D-Glucose 1-phosphate + UDP-alpha-D-galactose (R00955, EC 2.7.7.12). Catalysed by UDPglucose--hexose-1-phosphate uridylyltransferase: galT (BB2000_2061).

## UDP-ManNAcA biosynthesis, UDP-GlcNAc => UDP-ManNAcA (module M01014, complete in this genome)
(1) UDP-N-acetyl-alpha-D-glucosamine <=> UDP-N-acetyl-D-mannosamine (R00420, EC 5.1.3.14). Catalysed by UDP-N-acetylglucosamine 2-epimerase (non-hydrolysing): rffE (BB2000_3350).
(2) UDP-N-acetyl-D-mannosamine => UDP-N-acetyl-D-mannosaminouronate. UDP-N-acetyl-D-mannosamine + 2 NAD+ + H2O <=> UDP-N-acetyl-D-mannosaminouronate + 2 NADH + 2 H+ (R03317, EC 1.1.1.336). Catalysed by UDP-N-acetyl-D-mannosaminuronic acid dehydrogenase: wecC (BB2000_3351).

## UDP-Galf biosynthesis, UDP-Glc => UDP-Galf (module M01004, complete in this genome)
(1) UDP-glucose <=> UDP-alpha-D-galactose (R00291, EC 5.1.3.2). Catalysed by UDP-glucose 4-epimerase: galE (BB2000_2062).
(2) UDP-alpha-D-galactose <=> UDP-alpha-D-galactofuranose (R00505, EC 5.4.99.9). Catalysed by UDP-galactopyranose mutase: BB2000_3215.

## UDP-Glc biosynthesis, Glc => UDP-Glc (module M00549, partly present)
(1) alpha-D-Glucose => alpha-D-Glucose 6-phosphate. Reaction R01786 or R02189. No gene is listed for this step.
(2) alpha-D-Glucose 6-phosphate => D-Glucose 1-phosphate. D-Glucose 1-phosphate <=> alpha-D-Glucose 6-phosphate (R00959, EC 5.4.2.2). Catalysed by phosphoglucomutase: pgm (BB2000_0618).
(3) D-Glucose 1-phosphate => UDP-glucose. UTP + D-Glucose 1-phosphate <=> Diphosphate + UDP-glucose (R00289, EC 2.7.7.9). Catalysed by UTP--glucose-1-phosphate uridylyltransferase: galU (BB2000_1522), galU (BB2000_3116).

## GDP-DDmanHep biosynthesis, sedoheptulose-7P => GDP-DDmanHep (module M01028, partly present)
(1) Sedoheptulose 7-phosphate <=> D-glycero-alpha-D-manno-Heptose 7-phosphate (R09769, EC 5.3.1.28). Catalysed by D-sedoheptulose 7-phosphate isomerase: gmhA.
(2) D-glycero-alpha-D-manno-Heptose 7-phosphate => D-glycero-alpha-D-manno-Heptose 1,7-bisphosphate. Reaction R09770. No gene is listed for this step.
(3) D-glycero-alpha-D-manno-Heptose 1,7-bisphosphate => D-glycero-alpha-D-manno-Heptose 1-phosphate. D-glycero-alpha-D-manno-Heptose 1,7-bisphosphate + H2O <=> D-glycero-alpha-D-manno-Heptose 1-phosphate + Orthophosphate (R09771, EC 3.1.3.83). Catalysed by D-glycero-D-manno-heptose 1,7-bisphosphate phosphatase: gmhB.
(4) D-glycero-alpha-D-manno-Heptose 1-phosphate => GDP-D-glycero-alpha-D-manno-heptose. Reaction R09772. No gene is listed for this step.

## Further reactions
  dTDP-4-oxo-6-deoxy-D-glucose <=> dTDP-4-dehydro-beta-L-rhamnose (R06514, EC 5.1.3.13). Catalysed by dTDP-4-dehydrorhamnose 3,5-epimerase: BB2000_3212.
  1,6-Anhydro-N-acetyl-beta-muramate => N-Acetylmuramic acid 6-phosphate. ATP + 1,6-Anhydro-N-acetyl-beta-muramate + H2O <=> ADP + N-Acetylmuramic acid 6-phosphate (R12755, EC 2.7.1.170). Catalysed by anhydro-N-acetylmuramic acid kinase: anmK (BB2000_1411).
  N-Acetyl-D-glucosamine => N-Acetyl-D-glucosamine 6-phosphate. ATP + N-Acetyl-D-glucosamine <=> ADP + N-Acetyl-D-glucosamine 6-phosphate (R01201, EC 2.7.1.59). Catalysed by N-acetylglucosamine kinase: BB2000_3109.
  UDP-glucuronate <=> UDP-D-galacturonate (R01385, EC 5.1.3.6). Catalysed by UDP-glucuronate 4-epimerase: wbnF (BB2000_1521).
  alpha-D-Glucose 6-phosphate <=> D-Fructose 6-phosphate (R13199, EC 5.3.1.9). Catalysed by glucose-6-phosphate isomerase: pgi (BB2000_2759).
  UDP-L-arabinose <=> UDP-L-arabinofuranose (R09009, EC 5.4.99.9). Catalysed by UDP-galactopyranose mutase: BB2000_3215.
  D-Fructose => D-Fructose 6-phosphate. ATP + D-Fructose <=> ADP + D-Fructose 6-phosphate (R00760, EC 2.7.1.4). Catalysed by fructokinase: cscK (BB2000_2322).

## Modules complete in this genome
  CMP-KDO biosynthesis, ribulose-5P => CMP-KDO (M00063)
  ADP-LDmanHep biosynthesis, sedoheptulose-7P => ADP-LDmanHep (M00064)
  Und-P-alpha-L-Ara4N biosynthesis, UDP-Glc => UDP-L-Ara4FN => Und-P-alpha-L-Ara4N (M00761)
  UDP-Gal biosynthesis, Gal => UDP-Gal (M00554)
  UDP-GlcNAc biosynthesis, prokaryotes, Fru-6P => UDP-GlcNAc (M00909)
  UDP-MurNAc biosynthesis, Fru-6P => UDP-MurNAc (M00995)
  UDP-GlcA/GalA biosynthesis, UDP-Glc => UDP-GlcA => UDP-GalA (M00999)
  UDP-ManNAcA biosynthesis, UDP-GlcNAc => UDP-ManNAcA (M01014)
  UDP-Galf biosynthesis, UDP-Glc => UDP-Galf (M01004)
  dTDP-D-Fuc4NAc biosynthesis, Glc-1P => dTDP-D-Fuc4NAc (M01025)
